Lactobacillus rhamnosus strain Lrh29 (Tjmoutinho/Lactobacillus): Cysteine and methionine metabolism
Organism: Lacticaseibacillus rhamnosus
9 reactions and 13 genes.
The model file names no subsystems; reactions are grouped by the subsystem or pathway that their identifiers have in BiGG, VMH, KEGG or MetaCyc, so a group may be only a fragment of its pathway.

1. Methylthioadenosine methylthioribohydrolase (rxn01021_c), EC 3.2.2.16, 3.2.2.9
   H2O + 5-Methylthioadenosine <=> Adenine + 5-Methylthio-D-ribose  (cytosol)
   Genes: 47715_._141_._peg_._2307 and 47715_._141_._peg_._2307

2. S-Adenosyl-L-homocysteine homocysteinylribohydrolase (rxn00143_c), EC 3.2.2.9
   H2O + S-Adenosyl-homocysteine <=> Adenine + S-Ribosylhomocysteine  (cytosol)
   Genes: 47715_._141_._peg_._2307 and 47715_._141_._peg_._2307

3. 5-Methyltetrahydropteroyltri-L-glutamate:L-homocysteine S-methyltransferase (rxn03052_c), EC 2.1.1.14
   Homocysteine + 5-Methyltetrahydropteroyltri-L-glutamate <=> L-Methionine + Tetrahydropteroyltri-L-glutamate  (cytosol)
   Genes: 47715_._141_._peg_._969

4. ATP:L-methionine S-adenosyltransferase (rxn00126_c), EC 2.5.1.6
   H2O + ATP + L-Methionine => Phosphate + PPi + S-Adenosyl-L-methionine + H+  (cytosol)
   Genes: 47715_._141_._peg_._2991 or 47715_._141_._peg_._2992

5. 2-keto-4-methylthiobutyrate transamination (rxn05108_c), EC 2.6.1.5, 2.6.1.57
   L-Glutamate + 4-methylthio 2-oxobutyrate <=> 2-Oxoglutarate + L-Methionine  (cytosol)
   Genes: 47715_._141_._peg_._2674

6. 3-Mercaptolactate:NAD+ oxidoreductase (rxn02228_c), EC 1.1.1.27
   NAD + 3-Mercaptolactate <=> NADH + H+ + Mercaptopyruvate  (cytosol)
   Genes: 47715_._141_._peg_._2925 or 47715_._141_._peg_._3287 or 47715_._141_._peg_._517 or 47715_._141_._peg_._727

7. Succinyl-CoA:L-homoserine O-succinyltransferase (rxn01304_c), EC 2.3.1.46
   Succinyl-CoA + L-Homoserine => CoA + O-Succinyl-L-homoserine  (cytosol)
   Genes: 47715_._141_._peg_._1616

8. O3-acetyl-L-serine:hydrogen-sulfide 2-amino-2-carboxyethyltransferase (rxn00649_c), EC 2.5.1.47, 2.5.1.65
   H2S + O-Acetyl-L-serine => Acetate + L-Cysteine  (cytosol)
   Genes: 47715_._141_._peg_._3371

9. L-Cysteine hydrogen-sulfide-lyase (deaminating; pyruvate-forming) (rxn00566_c), EC 4.1.99.1, 4.4.1.1, 4.4.1.28
   H2O + L-Cysteine => NH3 + Pyruvate + H+ + H2S  (cytosol)
   Genes: 47715_._141_._peg_._3368 or 47715_._141_._peg_._2974